phosphatidate metabolism, as a signaling molecule in an organism or community that the file does not name
Subsystem of Fischerella-sp-NIES-3754 (paromita98/RECONSTRUCTION-OF-GENOME-SCALE-METABOLIC-MODEL), a genome-scale metabolic model of an organism or community that the file does not name. It holds 3 reactions and 1 gene.

- H2O + Lecithin <-> Choline + 1,2-diacyl-sn-glycerol 3-phosphate in the cytosol. Phosphatidylcholine phosphatidohydrolase (EC 3.1.4.4), encoded by NZ_AP017305_1_4621625_4623148.
- H2O + H+ + Phosphatidylethanolamine -> 1,2-diacyl-sn-glycerol 3-phosphate + Aminoethanol in the cytosol. Phosphatidylethanolamine phosphatidohydrolase (EC 3.1.4.4), encoded by NZ_AP017305_1_4621625_4623148.
- H2O + H+ + Plasmenylethanolamine -> Aminoethanol + 2-Acyl-1-(1-alkenyl)-sn-glycero-3-phosphate in the cytosol. rxn07262 (EC 3.1.4.4), encoded by NZ_AP017305_1_4621625_4623148.